Galactose metabolism in an organism or community that the file does not name
Subsystem of Bacteroides_36 (cgj-tang/MAMBO_MCMC_run), a genome-scale metabolic model of an organism or community that the file does not name. It holds 8 reactions and 9 genes.
The model file names no subsystems; reactions are grouped by the subsystem or pathway that their identifiers have in BiGG, VMH, KEGG or MetaCyc, so a group may be only a fragment of its pathway.

reaction | equation | compartment | EC | gene rule | PMID
ATP:D-tagatose-6-phosphate 1-phosphotransferase | ATP + D-Tagatose 6-phosphate ⇌ ADP + D-Tagatose 1,6-biphosphate | cytosol_0 | 2.7.1.11, 2.7.1.144, 2.7.1.56 | (kb|g.1754.peg.65) or (kb|g.1754.peg.2151) or (kb|g.1754.peg.2893) | -
UDPglucose 4-epimerase | UDP-glucose ⇌ UDP-galactose | cytosol_0 | 5.1.3.2 | (kb|g.1754.peg.40) or (kb|g.1754.peg.3236) | -
UDP-D-galactopyranose furanomutase | UDP-galactose ⇌ UDP-D-galacto-1,4-furanose | cytosol_0 | 5.4.99.9 | kb|g.1754.peg.780 | -
rxn03838 | H2O + Manninotriose → Galactose + Melibiose | cytosol_0 | 3.2.1.22 | (kb|g.1754.peg.2862) or (kb|g.1754.peg.2009) | -
ATP:D-galactose 1-phosphotransferase | ATP + Galactose ⇌ ADP + D-Galactose 1-phosphate | cytosol_0 | 2.7.1.6 | kb|g.1754.peg.1024 | -
alpha-D-Glucoside glucohydrolase | H2O + Melibiose ⇌ D-Glucose + Galactose | cytosol_0 | 3.2.1.22 | (kb|g.1754.peg.2862) or (kb|g.1754.peg.2009) | -
a-galactosidase (stachyose) | H2O + Stachyose → Galactose + Melitose | cytosol_0 | 3.2.1.22 | (kb|g.1754.peg.2862) or (kb|g.1754.peg.2009) | -
Raffinose galactohydrolase | H2O + Melitose → Sucrose + Galactose | cytosol_0 | 3.2.1.22 | (kb|g.1754.peg.2862) or (kb|g.1754.peg.2009) | -